BH (cumbof/muODE): adenosine ribonucleotides de novo biosynthesis
Organism: an organism or community that the file does not name
5 reactions and 3 genes.

- H+ + ATP + AMP <-> 2 ADP in the cytosol. ATP:AMP phosphotransferase (EC 2.7.4.3), encoded by CP136423_1_2560.
- GTP + L-Aspartate + IMP -> Phosphate + 2 H+ + GDP + Adenylosuccinate in the cytosol. IMP:L-aspartate ligase (GDP-forming) (EC 6.3.4.4), encoded by CP136423_1_2339.
- Adenylosuccinate <-> AMP + Fumarate in the cytosol. N6-(1,2-dicarboxyethyl)AMP AMP-lyase (fumarate-forming) (EC 4.3.2.2), encoded by CP136423_1_2340.
- SAICAR <-> H+ + Fumarate + AICAR in the cytosol. 1-(5'-Phosphoribosyl)-5-amino-4-(N-succinocarboxamide)-imidazole AMP-lyase (EC 4.3.2.2), encoded by CP136423_1_2340.
- H+ + ATP + dAMP <-> ADP + dADP in the cytosol. ATP:dAMP phosphotransferase (EC 2.7.4.3), encoded by CP136423_1_2560.